One subsystem of KBase model GCF_000014045.1, a genome-scale metabolic model of Roseobacter denitrificans OCh 114: 6 reactions and 7 genes.
The model file names no subsystems; reactions are grouped by the subsystem or pathway that their identifiers have in BiGG, VMH, KEGG or MetaCyc, so a group may be only a fragment of its pathway.

1. 1D-myo-Inositol 1-phosphate phosphohydrolase, EC 3.1.3.25
   H2O + Inositol 1-phosphate → Phosphate + L-Inositol  (cytosol)
   Genes: RD1_RS10200 and RD1_RS11530

2. 2-Deoxy-5-keto-D-gluconic acid 6-phosphate Dihydroxyacetone phosphate-lyase, EC 4.1.2.29
   DKHP ⇌ Glycerone-phosphate + 3-Oxopropanoate  (cytosol)
   Genes: RD1_RS01010

3. 1D-myo-Inositol 4-phosphate phosphohydrolase, EC 3.1.3.25
   H2O + Inositol 4-phosphate → Phosphate + L-Inositol  (cytosol)
   Genes: RD1_RS10200 and RD1_RS11530

4. 2,4,6/3,5-Pentahydroxycyclohexanone hydro-lyase, EC 4.2.1.44
   2-Inosose → H2O + DKDI  (cytosol)
   Genes: RD1_RS01035

5. 3D-(3,5/4)-Trihydroxycyclohexane-1,2-dione acylhydrolase (decyclizing), EC 3.7.1.-, 3.7.1.22
   H2O + DKDI → H+ + 5-Deoxy glucuronic acid  (cytosol)
   Genes: RD1_RS01025

6. 5-Deoxy-glucuranate isomerase, EC 5.3.1.-
   5-Deoxy glucuronic acid ⇌ DKH  (cytosol)
   Genes: RD1_RS02245 and RD1_RS01015

Genes: RD1_RS10200, RD1_RS11530, RD1_RS01010, RD1_RS02245, RD1_RS01015, RD1_RS01035, RD1_RS01025

Subsystem: Inositol phosphate metabolism